One subsystem of Path2Models BMID000000140646, a genome-scale metabolic model of Erwinia amylovora (strain ATCC 49946 / CCPPB 0273 / Ea273 / 27-3): 1 reaction and 4 genes.
The model assigns no subsystems; reactions are grouped by the KEGG pathway of their KEGG reaction, so a group may be only a fragment of its pathway. Arrows are two-way because the pipeline did not curate directions.

1. dTDPglucose 4,6-hydro-lyase, EC 4.2.1.46
   H2O + dTDP-4-dehydro-6-deoxy-alpha-D-glucose <=> dTDP-alpha-D-glucose  (intracellular)
   Genes: EAM_0168 or EAM_2160 or MetaCyc_GJAV_179_MONOMER or MetaCyc_GJAV_2229_MONOMER

Genes: EAM_0168, EAM_2160, MetaCyc_GJAV_179_MONOMER, MetaCyc_GJAV_2229_MONOMER

Subsystem: Biosynthesis of vancomycin group antibiotics